AGORA2 Salmonella enterica subsp enterica serovar Typhi str BL196: Geraniol degradation
Organism: Salmonella enterica subsp enterica serovar Typhi str BL196
4 reactions and 9 genes.

1. geranyl-diphosphate diphosphate-lyase [(3R)-linalool-forming] (GDPDPL)
   Geranyl diphosphate + H2O <=> (3R)-Linalool + Diphosphate  (cytosol)
   Genes: WP_000424187.1 or STBL196_RS0112730

2. geranial:NAD+ oxidoreductase (GRNLOR)
   H2O + NAD+ + trans-Citral <=> Geranic acid + 2 H+ + NADH  (cytosol)
   Genes: WP_001289141.1 or WP_000799940.1 or STBL196_RS0105085

3. 3-hydroxy-5-methylhex-4-enoyl-CoA:NAD+ oxidoreductase (HMHOR)
   3-Hydroxy-5-methylhex-4-enoyl-CoA + NAD+ <=> 5-Methyl-3-oxo-4-hexenoyl-CoA + H+ + NADH  (cytosol)
   Genes: STBL196_RS0112885 or STBL196_RS0116065

4. 3-hydroxy-3-(4-methylpent-3-en-1-yl)glutaryl-CoA acetate-lyase (HMPGCOAAL)
   3-Hydroxy-3-(4-methylpent-3-en-1-yl)glutaryl-CoA <=> 7-Methyl-3-oxo-6-octenoyl-CoA + Acetate  (cytosol)
   Genes: WP_001029662.1 or STBL196_RS0116705